A KEGG organism pathway
Organism: Brachybacterium avium (Prokaryotes > Bacteria > Actinomycetota > Brachybacterium)
Genes are placed on KEGG's reference pathway by orthology. The organism may not use every step.
Only part of this genome's gene assignments is listed here.

[Reaction sequence 1 (genes listed for only part of it)]
(1) Acetyl-CoA <=> Acetoacetyl-CoA. 2 Acetyl-CoA <=> CoA + Acetoacetyl-CoA (R00238, EC 2.3.1.9). Catalysed by acetyl-CoA C-acetyltransferase: CFK39_04860, CFK39_07505.
(2) Acetoacetyl-CoA + Acetyl-CoA <=> (S)-3-Hydroxy-3-methylglutaryl-CoA. (S)-3-Hydroxy-3-methylglutaryl-CoA + CoA <=> Acetyl-CoA + H2O + Acetoacetyl-CoA (R01978, EC 2.3.3.10). Catalysed by hydroxymethylglutaryl-CoA synthase: CFK39_07225.
(3) (S)-3-Hydroxy-3-methylglutaryl-CoA <=> (R)-Mevalonate. Reaction R02082.
(4) (R)-Mevalonate <=> (R)-5-Phosphomevalonate. ATP + (R)-Mevalonate <=> ADP + (R)-5-Phosphomevalonate (R02245, EC 2.7.1.36). Catalysed by mevalonate kinase: mvk (CFK39_07200).
(5) (R)-5-Phosphomevalonate <=> (R)-5-Diphosphomevalonate. ATP + (R)-5-Phosphomevalonate <=> ADP + (R)-5-Diphosphomevalonate (R03245, EC 2.7.4.2). Catalysed by phosphomevalonate kinase: CFK39_07210.
(6) (R)-5-Diphosphomevalonate <=> Isopentenyl diphosphate. ATP + (R)-5-Diphosphomevalonate <=> ADP + Orthophosphate + Isopentenyl diphosphate + CO2 (R01121, EC 4.1.1.33). Catalysed by diphosphomevalonate decarboxylase: mvaD (CFK39_07205).
(7) Isopentenyl diphosphate <=> Dimethylallyl diphosphate (R01123, EC 5.3.3.2). Catalysed by isopentenyl-diphosphate Delta-isomerase: CFK39_10225.

[Reaction sequence 2 (genes listed for only part of it)]
(1) 3-Methyl-2-oxobutanoic acid + Acetyl-CoA <=> alpha-Isopropylmalate. alpha-Isopropylmalate + CoA <=> Acetyl-CoA + 3-Methyl-2-oxobutanoic acid + H2O (R01213, EC 2.3.3.13). Catalysed by 2-isopropylmalate synthase: leuA (CFK39_01040).
(2) alpha-Isopropylmalate <=> (2R,3S)-3-Isopropylmalate. alpha-Isopropylmalate <=> 2-Isopropylmaleate + H2O (R03968, EC 4.2.1.33). Catalysed by 3-isopropylmalate/(R)-2-methylmalate dehydratase large subunit: leuC (CFK39_01700); 3-isopropylmalate/(R)-2-methylmalate dehydratase small subunit: leuD (CFK39_01695). Then: (2R,3S)-3-Isopropylmalate <=> 2-Isopropylmaleate + H2O (R04001, EC 4.2.1.33). Catalysed by 3-isopropylmalate/(R)-2-methylmalate dehydratase large subunit: leuC; 3-isopropylmalate/(R)-2-methylmalate dehydratase small subunit: leuD.
(3) (2R,3S)-3-Isopropylmalate => 4-Methyl-2-oxopentanoate. Reaction R04426 then R01652.

[Reaction sequence 3]
(1) L-Serine <=> O-Acetyl-L-serine. L-Serine + Acetyl-CoA <=> O-Acetyl-L-serine + CoA (R00586, EC 2.3.1.30). Catalysed by serine O-acetyltransferase: cysE (CFK39_14120).
(2) O-Acetyl-L-serine + Hydrogen sulfide <=> L-Cysteine. O-Acetyl-L-serine + Hydrogen sulfide <=> L-Cysteine + Acetate (R00897, EC 2.5.1.47). Catalysed by cysteine synthase: CFK39_07450, cysK (CFK39_14115).

[Reaction sequence 4 (genes listed for only part of it)]
(1) L-Aspartate <=> 4-Phospho-L-aspartate. Reaction R00480.
(2) 4-Phospho-L-aspartate <=> L-Aspartate 4-semialdehyde. L-Aspartate 4-semialdehyde + Orthophosphate + NADP+ <=> 4-Phospho-L-aspartate + NADPH + H+ (R02291, EC 1.2.1.11). Catalysed by aspartate-semialdehyde dehydrogenase: CFK39_06700.
(3) L-Aspartate 4-semialdehyde <=> (2S,4S)-4-Hydroxy-2,3,4,5-tetrahydrodipicolinate. L-Aspartate 4-semialdehyde + Pyruvate <=> (2S,4S)-4-Hydroxy-2,3,4,5-tetrahydrodipicolinate + H2O (R10147, EC 4.3.3.7). Catalysed by 4-hydroxy-tetrahydrodipicolinate synthase: dapA (CFK39_13215).
(4) (2S,4S)-4-Hydroxy-2,3,4,5-tetrahydrodipicolinate <=> 2,3,4,5-Tetrahydrodipicolinate. 2,3,4,5-Tetrahydrodipicolinate + NAD+ + H2O <=> (2S,4S)-4-Hydroxy-2,3,4,5-tetrahydrodipicolinate + NADH + H+ (R04198, EC 1.17.1.8). Catalysed by 4-hydroxy-tetrahydrodipicolinate reductase: CFK39_13185. Alternatively: 2,3,4,5-Tetrahydrodipicolinate + NADP+ + H2O <=> (2S,4S)-4-Hydroxy-2,3,4,5-tetrahydrodipicolinate + NADPH + H+ (R04199, EC 1.17.1.8). Catalysed by 4-hydroxy-tetrahydrodipicolinate reductase: CFK39_13185.
(5) 2,3,4,5-Tetrahydrodipicolinate <=> LL-2,6-Diaminoheptanedioate. Reaction R07613.
(6) LL-2,6-Diaminoheptanedioate <=> meso-2,6-Diaminoheptanedioate. Reaction R02735.
(7) meso-2,6-Diaminoheptanedioate <=> L-Lysine. meso-2,6-Diaminoheptanedioate <=> L-Lysine + CO2 (R00451, EC 4.1.1.20). Catalysed by diaminopimelate decarboxylase: lysA (CFK39_02075).

[Reaction sequence 5 (genes listed for only part of it)]
(1) Chorismate <=> Anthranilate. Reaction R00985 or R00986.
(2) Anthranilate <=> N-(5-Phospho-D-ribosyl)anthranilate. N-(5-Phospho-D-ribosyl)anthranilate + Diphosphate <=> Anthranilate + 5-Phospho-alpha-D-ribose 1-diphosphate (R01073, EC 2.4.2.18). Catalysed by anthranilate phosphoribosyltransferase: trpD (CFK39_15045).
(3) N-(5-Phospho-D-ribosyl)anthranilate <=> 1-(2-Carboxyphenylamino)-1-deoxy-D-ribulose 5-phosphate (R03509, EC 5.3.1.24). Catalysed by phosphoribosyl isomerase A: CFK39_03345.
(4) 1-(2-Carboxyphenylamino)-1-deoxy-D-ribulose 5-phosphate <=> Indoleglycerol phosphate. 1-(2-Carboxyphenylamino)-1-deoxy-D-ribulose 5-phosphate <=> Indoleglycerol phosphate + CO2 + H2O (R03508, EC 4.1.1.48). Catalysed by indole-3-glycerol phosphate synthase: CFK39_15405.
(5) Indoleglycerol phosphate <=> L-Tryptophan. L-Serine + Indoleglycerol phosphate <=> L-Tryptophan + D-Glyceraldehyde 3-phosphate + H2O (R02722, EC 4.2.1.20). Catalysed by tryptophan synthase alpha chain: CFK39_15415; tryptophan synthase beta chain: trpB (CFK39_15410).

[Reaction sequence 6 (genes listed for only part of it)]
(1) Acetyl-CoA + Oxaloacetate <=> Citrate. Citrate + CoA <=> Acetyl-CoA + H2O + Oxaloacetate (R00351, EC 2.3.3.1). Catalysed by citrate synthase: CFK39_13550.
(2) Citrate <=> cis-Aconitate. Citrate <=> cis-Aconitate + H2O (R01325, EC 4.2.1.3). Catalysed by aconitate hydratase A / 2-methylisocitrate dehydratase: acnA (CFK39_15235).
(3) cis-Aconitate <=> Isocitrate. Isocitrate <=> cis-Aconitate + H2O (R01900, EC 4.2.1.3). Catalysed by aconitate hydratase A / 2-methylisocitrate dehydratase: acnA.
(4) Isocitrate <=> Glyoxylate. Reaction R00479.
(5) Acetyl-CoA + Glyoxylate <=> (S)-Malate. (S)-Malate + CoA <=> Acetyl-CoA + H2O + Glyoxylate (R00472, EC 2.3.3.9). Catalysed by malate synthase: CFK39_12170.
(6) (S)-Malate <=> Oxaloacetate. Reaction R00342.

[Reaction sequence 7 (genes listed for only part of it)]
(1) D-Glucose 1-phosphate <=> ADP-glucose. ATP + D-Glucose 1-phosphate <=> Diphosphate + ADP-glucose (R00948, EC 2.7.7.27). Catalysed by glucose-1-phosphate adenylyltransferase: glgC (CFK39_00450).
(2) ADP-glucose <=> Amylose. Reaction R02421.
(3) Amylose <=> Starch. Reaction R02110.
(4) Starch <=> Maltodextrin. Starch + n H2O <=> (n+1) Maltodextrin (R11261, EC 3.2.1.68). Catalysed by isoamylase: glgX (CFK39_01930), glgX (CFK39_14830).
(5) Maltodextrin <=> 1-alpha-D-[(1->4)-alpha-D-Glucosyl](n-1)-alpha-D-glucopyranoside (R01824, EC 5.4.99.15). Catalysed by (1->4)-alpha-D-glucan 1-alpha-D-glucosylmutase: treY (CFK39_14825).
(6) 1-alpha-D-[(1->4)-alpha-D-Glucosyl](n-1)-alpha-D-glucopyranoside <=> alpha,alpha-Trehalose. 1-alpha-D-[(1->4)-alpha-D-Glucosyl](n-1)-alpha-D-glucopyranoside + H2O <=> alpha,alpha-Trehalose + Maltodextrin (R11256, EC 3.2.1.141). Catalysed by maltooligosyltrehalose trehalohydrolase: treZ (CFK39_14820).

[Reaction sequence 8 (genes listed for only part of it)]
(1) Ammonia <=> L-Glutamine. ATP + L-Glutamate + Ammonia <=> ADP + Orthophosphate + L-Glutamine (R00253, EC 6.3.1.2). Catalysed by glutamine synthetase: glnA (CFK39_00770).
(2) L-Glutamine <=> Carbamoyl phosphate. Reaction R00575.
(3) Carbamoyl phosphate <=> L-Citrulline. Carbamoyl phosphate + L-Ornithine <=> Orthophosphate + L-Citrulline (R01398, EC 2.1.3.3). Catalysed by ornithine carbamoyltransferase: argF (CFK39_03225).
(4) L-Citrulline <=> N-(L-Arginino)succinate. Reaction R01954.
(5) N-(L-Arginino)succinate <=> L-Arginine. N-(L-Arginino)succinate <=> Fumarate + L-Arginine (R01086, EC 4.3.2.1). Catalysed by argininosuccinate lyase: argH (CFK39_03210).
(6) L-Arginine <=> CO2 + Ammonia. Reaction R13308.

[Further reactions]
- OPC8-CoA <=> trans-2-Enoyl-OPC8-CoA. OPC8-CoA + FAD <=> trans-2-Enoyl-OPC8-CoA + FADH2 (R07888, EC 1.3.3.6). Catalysed by acyl-CoA oxidase: CFK39_04115.
- OPC6-CoA <=> trans-2-Enoyl-OPC6-CoA. OPC6-CoA + FAD <=> trans-2-Enoyl-OPC6-CoA + FADH2 (R07892, EC 1.3.3.6). Catalysed by acyl-CoA oxidase: CFK39_04115.
- OPC4-CoA <=> trans-2-Enoyl-OPC4-CoA. OPC4-CoA + FAD <=> trans-2-Enoyl-OPC4-CoA + FADH2 (R07896, EC 1.3.3.6). Catalysed by acyl-CoA oxidase: CFK39_04115.
- (1R,6R)-6-Hydroxy-2-succinylcyclohexa-2,4-diene-1-carboxylate <=> 2-Succinylbenzoate. 2-Succinylbenzoate + H2O <=> (1R,6R)-6-Hydroxy-2-succinylcyclohexa-2,4-diene-1-carboxylate (R04031, EC 4.2.1.113). Catalysed by o-succinylbenzoate synthase: CFK39_04475.
- Pyruvate <=> (S)-2-Acetolactate. (S)-2-Acetolactate + CO2 <=> 2 Pyruvate (R00226, EC 2.2.1.6). Catalysed by acetolactate synthase I/II/III large subunit: CFK39_01830.
- 2-Oxobutanoate <=> (S)-2-Aceto-2-hydroxybutanoate. Pyruvate + 2-Oxobutanoate <=> (S)-2-Aceto-2-hydroxybutanoate + CO2 (R08648, EC 2.2.1.6). Catalysed by acetolactate synthase I/II/III large subunit: CFK39_01830.
- 5-(5-Phospho-D-ribosylaminoformimino)-1-(5-phosphoribosyl)-imidazole-4-carboxamide <=> N-(5'-Phospho-D-1'-ribulosylformimino)-5-amino-1-(5''-phospho-D-ribosyl)-4-imidazolecarboxamide (R04640, EC 5.3.1.16). Catalysed by phosphoribosyl isomerase A: CFK39_03345.
- L-Histidinol phosphate <=> L-Histidinol. L-Histidinol phosphate + H2O <=> L-Histidinol + Orthophosphate (R03013, EC 3.1.3.15). Catalysed by histidinol-phosphatase: hisN (CFK39_02145).
- L-Histidinol <=> L-Histidinal. L-Histidinol + NAD+ <=> L-Histidinal + NADH + H+ (R03012, EC 1.1.1.23). Catalysed by histidinol dehydrogenase: hisD (CFK39_03415).
- L-Histidinal <=> L-Histidine. L-Histidinal + H2O + NAD+ <=> L-Histidine + NADH + H+ (R01163, EC 1.1.1.23). Catalysed by histidinol dehydrogenase: hisD.
- (S)-4-Amino-5-oxopentanoate <=> 5-Aminolevulinate. 5-Aminolevulinate <=> (S)-4-Amino-5-oxopentanoate (R02272, EC 5.4.3.8). Catalysed by glutamate-1-semialdehyde 2,1-aminomutase: hemL (CFK39_05835).
- Protoporphyrinogen IX <=> Protoporphyrin. Protoporphyrinogen IX + 3 Oxygen <=> Protoporphyrin + 3 Hydrogen peroxide (R03222, EC 1.3.3.4). Catalysed by protoporphyrinogen/coproporphyrinogen III oxidase: hemG (CFK39_05805).
- Hydrogen peroxide <=> Oxygen. 2 Hydrogen peroxide <=> Oxygen + 2 H2O (R00009, EC 1.11.1.6). Catalysed by catalase: CFK39_05035.
- Glycine <=> Ammonia. Glycine + Tetrahydrofolate + NAD+ <=> 5,10-Methylenetetrahydrofolate + Ammonia + CO2 + NADH + H+ (R01221, EC 1.4.1.27). Catalysed by glycine cleavage system P protein (glycine dehydrogenase): gcvP (CFK39_14155); dihydrolipoyl dehydrogenase: lpdA (CFK39_00735); glycine cleavage system T protein (aminomethyltransferase): gcvT (CFK39_14145); glycine cleavage system H protein: gcvH (CFK39_14150).
- 2,5-Diamino-6-(5-phospho-D-ribosylamino)pyrimidin-4(3H)-one <=> 5-Amino-6-(5'-phosphoribosylamino)uracil. 2,5-Diamino-6-(5-phospho-D-ribosylamino)pyrimidin-4(3H)-one + H2O <=> 5-Amino-6-(5'-phosphoribosylamino)uracil + Ammonia (R03459, EC 3.5.4.26). Catalysed by diaminohydroxyphosphoribosylaminopyrimidine deaminase / 5-amino-6-(5-phosphoribosylamino)uracil reductase: ribD (CFK39_08255).
- 5-Amino-6-(5'-phosphoribosylamino)uracil <=> 5-Amino-6-(5'-phospho-D-ribitylamino)uracil. 5-Amino-6-(5'-phospho-D-ribitylamino)uracil + NADP+ <=> 5-Amino-6-(5'-phosphoribosylamino)uracil + NADPH + H+ (R03458, EC 1.1.1.193). Catalysed by diaminohydroxyphosphoribosylaminopyrimidine deaminase / 5-amino-6-(5-phosphoribosylamino)uracil reductase: ribD.
- Riboflavin <=> FMN. ATP + Riboflavin <=> ADP + FMN (R00549, EC 2.7.1.26). Catalysed by riboflavin kinase / FMN adenylyltransferase: CFK39_13165.
- FMN <=> FAD. ATP + FMN <=> Diphosphate + FAD (R00161, EC 2.7.7.2). Catalysed by riboflavin kinase / FMN adenylyltransferase: CFK39_13165.
- Demethylmenaquinol <=> Menaquinol. Demethylmenaquinol + S-Adenosyl-L-methionine <=> Menaquinol + S-Adenosyl-L-homocysteine (R09736, EC 2.1.1.163). Catalysed by demethylmenaquinone methyltransferase / 2-methoxy-6-polyprenyl-1,4-benzoquinol methylase: CFK39_14690.
- 2-Methoxy-6-all-trans-polyprenyl-1,4-benzoquinol <=> 5-Methoxy-2-methyl-3-(all-trans-polyprenyl)benzene-1,4-diol. S-Adenosyl-L-methionine + 2-Methoxy-6-all-trans-polyprenyl-1,4-benzoquinol <=> S-Adenosyl-L-homocysteine + 5-Methoxy-2-methyl-3-(all-trans-polyprenyl)benzene-1,4-diol (R09737, EC 2.1.1.201). Catalysed by demethylmenaquinone methyltransferase / 2-methoxy-6-polyprenyl-1,4-benzoquinol methylase: CFK39_14690.
- D-Fructose 6-phosphate <=> D-Mannose 6-phosphate. D-Mannose 6-phosphate <=> D-Fructose 6-phosphate (R00772, EC 5.3.1.8). Catalysed by mannose-6-phosphate isomerase: manA (CFK39_09390).
- D-Mannose 1-phosphate <=> GDP-mannose. GTP + D-Mannose 1-phosphate <=> Diphosphate + GDP-mannose (R00885, EC 2.7.7.13). Catalysed by mannose-1-phosphate guanylyltransferase: CFK39_03020.
- D-Glyceraldehyde 3-phosphate + Pyruvate <=> 1-Deoxy-D-xylulose 5-phosphate. Pyruvate + D-Glyceraldehyde 3-phosphate <=> 1-Deoxy-D-xylulose 5-phosphate + CO2 (R05636, EC 2.2.1.7). Catalysed by 1-deoxy-D-xylulose-5-phosphate synthase: CFK39_15240.
- 2-C-Methyl-D-erythritol 4-phosphate <=> 4-(Cytidine 5'-diphospho)-2-C-methyl-D-erythritol. 2-C-Methyl-D-erythritol 4-phosphate + CTP <=> 4-(Cytidine 5'-diphospho)-2-C-methyl-D-erythritol + Diphosphate (R05633, EC 2.7.7.60). Catalysed by 2-C-methyl-D-erythritol 4-phosphate cytidylyltransferase: CFK39_12645, CFK39_12655.
- Anthraniloyl-CoA <=> 2-Methylquinolin-4-ol. Anthraniloyl-CoA + 2 Malonyl-CoA <=> 2-Methylquinolin-4-ol + 3 CO2 + 3 CoA (R12049, EC 2.3.1.-). Catalysed by acyl carrier protein: CFK39_00900.
- Indoleglycerol phosphate <=> Indole. Indoleglycerol phosphate <=> Indole + D-Glyceraldehyde 3-phosphate (R02340, EC 4.2.1.20). Catalysed by tryptophan synthase alpha chain: CFK39_15415; tryptophan synthase beta chain: trpB.
- Phosphoenolpyruvate + D-Erythrose 4-phosphate <=> 2-Dehydro-3-deoxy-D-arabino-heptonate 7-phosphate. Phosphoenolpyruvate + D-Erythrose 4-phosphate + H2O <=> 2-Dehydro-3-deoxy-D-arabino-heptonate 7-phosphate + Orthophosphate (R01826, EC 2.5.1.54). Catalysed by 3-deoxy-7-phosphoheptulonate synthase: CFK39_15085.
- 3-Dehydroquinate <=> 3-Dehydroshikimate. 3-Dehydroquinate <=> 3-Dehydroshikimate + H2O (R03084, EC 4.2.1.10). Catalysed by 3-dehydroquinate dehydratase I: aroD (CFK39_00020).
- Shikimate 3-phosphate <=> 5-O-(1-Carboxyvinyl)-3-phosphoshikimate. Phosphoenolpyruvate + Shikimate 3-phosphate <=> Orthophosphate + 5-O-(1-Carboxyvinyl)-3-phosphoshikimate (R03460, EC 2.5.1.19). Catalysed by 3-phosphoshikimate 1-carboxyvinyltransferase: aroA (CFK39_02135).
- 3-Methyl-2-oxobutanoic acid <=> 2-Dehydropantoate. 5,10-Methylenetetrahydrofolate + 3-Methyl-2-oxobutanoic acid + H2O <=> Tetrahydrofolate + 2-Dehydropantoate (R01226, EC 2.1.2.11). Catalysed by 3-methyl-2-oxobutanoate hydroxymethyltransferase: panB (CFK39_00825).
- L-Aspartate 4-semialdehyde <=> L-Homoserine. L-Homoserine + NAD+ <=> L-Aspartate 4-semialdehyde + NADH + H+ (R01773, EC 1.1.1.3). Catalysed by homoserine dehydrogenase: CFK39_02070.
- L-Aspartate 4-semialdehyde <=> L-Homoserine. L-Homoserine + NADP+ <=> L-Aspartate 4-semialdehyde + NADPH + H+ (R01775, EC 1.1.1.3). Catalysed by homoserine dehydrogenase: CFK39_02070.
- dTDP-glucose <=> dTDP-4-oxo-6-deoxy-D-glucose. dTDP-glucose <=> dTDP-4-oxo-6-deoxy-D-glucose + H2O (R06513, EC 4.2.1.46). Catalysed by dTDP-glucose 4,6-dehydratase: rfbB (CFK39_09465).
- Acetyl-CoA <=> Malonyl-CoA. ATP + Acetyl-CoA + HCO3- <=> ADP + Orthophosphate + Malonyl-CoA (R00742, EC 6.4.1.2). Catalysed by acetyl-CoA/propionyl-CoA/long-chain acyl-CoA carboxylase, biotin carboxylase, biotin carboxyl carrier protein: CFK39_02935.
- Acetate <=> Acetyl-CoA. ATP + Acetate + CoA <=> AMP + Diphosphate + Acetyl-CoA (R00235, EC 6.2.1.1). Catalysed by acetyl-CoA synthetase: acs (CFK39_14280).
- Malonyl-CoA <=> Dodecanoyl-[acyl-carrier protein]. Malonyl-CoA + Acetyl-CoA <=> Dodecanoyl-[acyl-carrier protein] (R11671). Catalysed by 3-oxoacyl-[acyl-carrier protein] reductase: CFK39_09070, CFK39_10920.
- Phosphoenolpyruvate + Glycerone <=> Pyruvate + Glycerone phosphate (R01012, EC 2.7.1.121). Catalysed by phosphoenolpyruvate---glycerone phosphotransferase subunit DhaK: CFK39_08850.
- Pyruvate <=> Phosphoenolpyruvate. ATP + Pyruvate <=> ADP + Phosphoenolpyruvate (R00200, EC 2.7.1.40). Catalysed by pyruvate kinase: pyk (CFK39_15435).
- Pyruvate <=> Acetyl-CoA. Pyruvate + CoA + NAD+ <=> Acetyl-CoA + CO2 + NADH + H+ (R00209, EC 1.2.1.104). Catalysed by pyruvate dehydrogenase E1 component: aceE (CFK39_00885), aceE (CFK39_12185); dihydrolipoyl dehydrogenase: lpdA; pyruvate dehydrogenase E2 component (dihydrolipoyllysine-residue acetyltransferase): sucB (CFK39_00740).
- Isopentenyl diphosphate + Geranyl diphosphate <=> 2-cis,6-trans-Farnesyl diphosphate. Geranyl diphosphate + Isopentenyl diphosphate <=> 2-cis,6-trans-Farnesyl diphosphate + Diphosphate (R08528, EC 2.5.1.68). Catalysed by short-chain Z-isoprenyl diphosphate synthase: CFK39_03895.
- L-Valine <=> 3-Methyl-2-oxobutanoic acid. L-Valine + Pyruvate <=> 3-Methyl-2-oxobutanoic acid + L-Alanine (R01215, EC 2.6.1.66). Catalysed by alanine-synthesizing transaminase: CFK39_11760.
- 2-Oxoglutarate <=> Succinyl-CoA. 2-Oxoglutarate + CoA + NAD+ <=> Succinyl-CoA + CO2 + NADH + H+ (R08549, EC 1.2.1.105). Catalysed by dihydrolipoyl dehydrogenase: lpdA.
- L-Glutamate <=> 2-Oxoglutarate. 2 L-Glutamate + NADP+ <=> L-Glutamine + 2-Oxoglutarate + NADPH + H+ (R00114, EC 1.4.1.13). Catalysed by glutamate synthase (NADPH) large chain: CFK39_15425.
- L-Glutamate <=> N-Acetyl-L-glutamate. Acetyl-CoA + L-Glutamate <=> CoA + N-Acetyl-L-glutamate (R00259, EC 2.3.1.1). Catalysed by N-acetylglutamate synthase: CFK39_01860.
- L-Glutamate + L-Aspartate 4-semialdehyde <=> 2-Oxoglutarate + L-2,4-Diaminobutanoate (R06977, EC 2.6.1.76). Catalysed by diaminobutyrate-2-oxoglutarate transaminase: ectB (CFK39_04965).
- Coproporphyrinogen III <=> Coproporphyrin III. Coproporphyrinogen III + 3 Oxygen <=> Coproporphyrin III + 3 Hydrogen peroxide (R04178, EC 1.3.3.15). Catalysed by protoporphyrinogen/coproporphyrinogen III oxidase: hemG.
- 3-Phospho-D-glycerate <=> 3-Phospho-D-glyceroyl phosphate. ATP + 3-Phospho-D-glycerate <=> ADP + 3-Phospho-D-glyceroyl phosphate (R01512, EC 2.7.2.3). Catalysed by phosphoglycerate kinase: pgk (CFK39_00105).
- L-Serine <=> Pyruvate. L-Serine <=> Pyruvate + Ammonia (R00220, EC 4.3.1.19). Catalysed by threonine dehydratase: CFK39_12630.
- L-Serine <=> O-Phospho-L-serine. O-Phospho-L-serine + H2O <=> L-Serine + Orthophosphate (R00582, EC 3.1.3.3). Catalysed by phosphoserine phosphatase: serB (CFK39_00455).
- L-Cystathionine <=> L-Homocysteine. L-Cystathionine + H2O <=> L-Homocysteine + Ammonia + Pyruvate (R01286, EC 4.4.1.13). Catalysed by cysteine-S-conjugate beta-lyase: CFK39_10910.
- 2-(2'-Methylthio)ethylmalic acid <=> 3-(2'-Methylthio)ethylmalic acid (R08620, EC 4.2.1.170). Catalysed by 3-isopropylmalate/(R)-2-methylmalate dehydratase large subunit: leuC.
- Ammonia <=> L-Glutamine. L-Glutamine + H2O <=> L-Glutamate + Ammonia (R00256, EC 3.5.1.2). Catalysed by glutaminase: glsA (CFK39_11425).
- L-Proline <=> (S)-1-Pyrroline-5-carboxylate. L-Proline + NAD+ <=> (S)-1-Pyrroline-5-carboxylate + NADH + H+ (R01248, EC 1.5.1.2). Catalysed by pyrroline-5-carboxylate reductase: proC (CFK39_04590).
- L-Proline <=> (S)-1-Pyrroline-5-carboxylate. L-Proline + NADP+ <=> (S)-1-Pyrroline-5-carboxylate + NADPH + H+ (R01251, EC 1.5.1.2). Catalysed by pyrroline-5-carboxylate reductase: proC.
- Links sn-Glycerol 3-phosphate and Glycerol. sn-Glycerol 3-phosphate + H2O <=> Glycerol + Orthophosphate (R00841, EC 3.1.3.21). Catalysed by glycerol-1-phosphatase: CFK39_14715.
- Phosphatidate <=> CDP-diacylglycerol. CTP + Phosphatidate <=> Diphosphate + CDP-diacylglycerol (R01799, EC 2.7.7.41). Catalysed by phosphatidate cytidylyltransferase: CFK39_13080.
- L-Ornithine <=> L-Proline. L-Ornithine <=> L-Proline + Ammonia (R00671, EC 4.3.1.12). Catalysed by ornithine cyclodeaminase: CFK39_11375.
- sn-Glycerol 3-phosphate <=> Glycerone phosphate. sn-Glycerol 3-phosphate + NAD+ <=> Glycerone phosphate + NADH + H+ (R00842, EC 1.1.1.94). Catalysed by glycerol-3-phosphate dehydrogenase (NAD(P)+): CFK39_01675.
- sn-Glycerol 3-phosphate <=> Glycerone phosphate. sn-Glycerol 3-phosphate + NADP+ <=> Glycerone phosphate + NADPH + H+ (R00844, EC 1.1.1.94). Catalysed by glycerol-3-phosphate dehydrogenase (NAD(P)+): CFK39_01675.
- D-Ribulose 5-phosphate <=> D-Xylulose 5-phosphate (R01529, EC 5.1.3.1). Catalysed by ribulose-phosphate 3-epimerase: rpe (CFK39_00565).
- 2-Polyprenyl-6-methoxy-1,4-benzoquinone <=> 2-Polyprenyl-3-methyl-6-methoxy-1,4-benzoquinone. 2-Polyprenyl-6-methoxy-1,4-benzoquinone + S-Adenosyl-L-methionine <=> 2-Polyprenyl-3-methyl-6-methoxy-1,4-benzoquinone + S-Adenosyl-L-homocysteine (R08774). Catalysed by demethylmenaquinone methyltransferase / 2-methoxy-6-polyprenyl-1,4-benzoquinol methylase: CFK39_14690.
- D-Fructose 1,6-bisphosphate <=> Glycerone phosphate + D-Glyceraldehyde 3-phosphate (R01068, EC 4.1.2.13). Catalysed by fructose-bisphosphate aldolase, class II: CFK39_05410.
- D-Glyceraldehyde 3-phosphate <=> 3-Phospho-D-glyceroyl phosphate. D-Glyceraldehyde 3-phosphate + Orthophosphate + NAD+ <=> 3-Phospho-D-glyceroyl phosphate + NADH + H+ (R01061, EC 1.2.1.12). Catalysed by glyceraldehyde 3-phosphate dehydrogenase (phosphorylating): gap (CFK39_00100).
- D-Glyceraldehyde 3-phosphate + Sedoheptulose 7-phosphate <=> D-Erythrose 4-phosphate + D-Fructose 6-phosphate. Sedoheptulose 7-phosphate + D-Glyceraldehyde 3-phosphate <=> D-Erythrose 4-phosphate + D-Fructose 6-phosphate (R08575, EC 2.2.1.2). Catalysed by transaldolase: tal (CFK39_00130).
- D-Fructose 6-phosphate <=> D-Fructose 1,6-bisphosphate. D-Fructose 1,6-bisphosphate + H2O <=> D-Fructose 6-phosphate + Orthophosphate (R00762, EC 3.1.3.11). Catalysed by fructose-1,6-bisphosphatase II: glpX (CFK39_09115).
- D-Fructose 6-phosphate <=> D-Fructose 1,6-bisphosphate. Diphosphate + D-Fructose 6-phosphate <=> Orthophosphate + D-Fructose 1,6-bisphosphate (R00764, EC 2.7.1.90). Catalysed by diphosphate-dependent phosphofructokinase: CFK39_02150.
- 2-Oxoadipate <=> Glutaryl-CoA. 2-Oxoadipate + CoA + NAD+ <=> Glutaryl-CoA + CO2 + NADH + H+ (R01933, EC 1.2.1.-). Catalysed by dihydrolipoyl dehydrogenase: lpdA.
- Glutaryl-CoA <=> Crotonoyl-CoA. Glutaryl-CoA + Electron-transferring flavoprotein <=> Crotonoyl-CoA + Reduced electron-transferring flavoprotein + CO2 (R02488, EC 1.3.8.6). Catalysed by glutaryl-CoA dehydrogenase: CFK39_07500.
- Indole <=> L-Tryptophan. L-Serine + Indole <=> L-Tryptophan + H2O (R00674, EC 4.2.1.20). Catalysed by tryptophan synthase alpha chain: CFK39_15415; tryptophan synthase beta chain: trpB.
- meso-2,6-Diaminoheptanedioate <=> L-2-Amino-6-oxoheptanedioate. meso-2,6-Diaminoheptanedioate + NADP+ + H2O <=> L-2-Amino-6-oxoheptanedioate + Ammonia + NADPH + H+ (R02755, EC 1.4.1.16). Catalysed by diaminopimelate dehydrogenase: CFK39_02230.
- L-Arginine <=> L-Citrulline. L-Arginine + H2O <=> L-Citrulline + Ammonia (R00552, EC 3.5.3.6). Catalysed by arginine deiminase: CFK39_14135.
- Propanoyl-CoA <=> (S)-Methylmalonyl-CoA. ATP + Propanoyl-CoA + HCO3- <=> ADP + Orthophosphate + (S)-Methylmalonyl-CoA (R01859, EC 6.4.1.3). Catalysed by acetyl-CoA/propionyl-CoA/long-chain acyl-CoA carboxylase, biotin carboxylase, biotin carboxyl carrier protein: CFK39_02935.
- (S)-Malate <=> Fumarate. (S)-Malate <=> Fumarate + H2O (R01082, EC 4.2.1.2). Catalysed by fumarate hydratase, class II: aspA (CFK39_03875).
- alpha-D-Glucose 6-phosphate <=> beta-D-Glucose 6-phosphate (R02739, EC 5.1.3.15). Catalysed by glucose-6-phosphate 1-epimerase: CFK39_15170.
- beta-D-Glucose 6-phosphate <=> D-Glucono-1,5-lactone 6-phosphate. beta-D-Glucose 6-phosphate + NADP+ <=> D-Glucono-1,5-lactone 6-phosphate + NADPH + H+ (R02736, EC 1.1.1.363, 1.1.1.49). Catalysed by glucose-6-phosphate 1-dehydrogenase: CFK39_00125.
- D-Glucono-1,5-lactone 6-phosphate <=> 6-Phospho-D-gluconate. D-Glucono-1,5-lactone 6-phosphate + H2O <=> 6-Phospho-D-gluconate (R02035, EC 3.1.1.31). Catalysed by 6-phosphogluconolactonase: CFK39_04415.
- beta-D-Glucose 6-phosphate <=> D-Glucono-1,5-lactone 6-phosphate. beta-D-Glucose 6-phosphate + NAD+ <=> D-Glucono-1,5-lactone 6-phosphate + NADH + H+ (R10907, EC 1.1.1.363, 1.1.1.388). Catalysed by glucose-6-phosphate 1-dehydrogenase: CFK39_00125; NAD+ dependent glucose-6-phosphate dehydrogenase: CFK39_02265.
- D-Glucose 6-phosphate <=> D-Glucose. ATP + D-Glucose <=> ADP + D-Glucose 6-phosphate (R00299, EC 2.7.1.2). Catalysed by glucokinase: CFK39_08610, CFK39_12090, CFK39_15065.
- Starch <=> D-Glucose 1-phosphate. Starch + Orthophosphate <=> Amylose + D-Glucose 1-phosphate (R02111, EC 2.4.1.1). Catalysed by glycogen phosphorylase: CFK39_13730; 4-alpha-glucanotransferase: malQ (CFK39_14555).
- Succinate <=> Fumarate. Quinone + Succinate <=> Hydroquinone + Fumarate (R02164, EC 1.3.5.1). Catalysed by succinate dehydrogenase iron-sulfur subunit: CFK39_00245; succinate dehydrogenase cytochrome b subunit: CFK39_00235; succinate dehydrogenase membrane anchor subunit: CFK39_03030.
- L-Threonine <=> 2-Oxobutanoate. L-Threonine <=> 2-Oxobutanoate + Ammonia (R00996, EC 4.3.1.19). Catalysed by threonine dehydratase: CFK39_12630.
- IMP <=> Xanthosine 5'-phosphate. IMP + NAD+ + H2O <=> Xanthosine 5'-phosphate + NADH + H+ (R01130, EC 1.1.1.205). Catalysed by IMP dehydrogenase: CFK39_12355.
- Xanthosine 5'-phosphate <=> Xanthine. Xanthosine 5'-phosphate + Diphosphate <=> Xanthine + 5-Phospho-alpha-D-ribose 1-diphosphate (R02142, EC 2.4.2.8). Catalysed by hypoxanthine phosphoribosyltransferase: hpt (CFK39_14360).
- Xanthosine <=> Xanthine. Xanthosine + Orthophosphate <=> Xanthine + alpha-D-Ribose 1-phosphate (R02297, EC 2.4.2.1). Catalysed by purine-nucleoside phosphorylase: deoD (CFK39_14180).
- Butanoyl-CoA <=> Crotonoyl-CoA. Butanoyl-CoA + FAD <=> FADH2 + Crotonoyl-CoA (R01175, EC 1.3.3.6). Catalysed by acyl-CoA oxidase: CFK39_04115.
- beta-D-Glucose <=> beta-D-Glucose 6-phosphate. ATP + beta-D-Glucose <=> ADP + beta-D-Glucose 6-phosphate (R01600, EC 2.7.1.2). Catalysed by glucokinase: CFK39_08610, CFK39_12090, CFK39_15065.
- alpha-D-Glucose <=> alpha-D-Glucose 6-phosphate. ATP + alpha-D-Glucose <=> ADP + alpha-D-Glucose 6-phosphate (R01786, EC 2.7.1.2). Catalysed by glucokinase: CFK39_08610, CFK39_12090, CFK39_15065.
- (S)-3-Hydroxybutanoyl-CoA <=> Crotonoyl-CoA. (S)-3-Hydroxybutanoyl-CoA <=> Crotonoyl-CoA + H2O (R03026, EC 4.2.1.150). Catalysed by short-chain-enoyl-CoA hydratase: CFK39_10295, CFK39_10825.
- 5'-Phosphoribosylglycinamide <=> 5'-Phosphoribosyl-N-formylglycinamide. 10-Formyltetrahydrofolate + 5'-Phosphoribosylglycinamide <=> Tetrahydrofolate + 5'-Phosphoribosyl-N-formylglycinamide (R04325, EC 2.1.2.2). Catalysed by phosphoribosylglycinamide formyltransferase 1: CFK39_04445.
- 5'-Phosphoribosyl-N-formylglycinamide <=> 2-(Formamido)-N1-(5'-phosphoribosyl)acetamidine. ATP + 5'-Phosphoribosyl-N-formylglycinamide + L-Glutamine + H2O <=> ADP + Orthophosphate + 2-(Formamido)-N1-(5'-phosphoribosyl)acetamidine + L-Glutamate (R04463, EC 6.3.5.3). Catalysed by phosphoribosylformylglycinamidine synthase subunit PurS: CFK39_04055.
- 5-Carboxyamino-1-(5-phospho-D-ribosyl)imidazole <=> 1-(5-Phospho-D-ribosyl)-5-amino-4-imidazolecarboxylate (R07405, EC 5.4.99.18). Catalysed by 5-(carboxyamino)imidazole ribonucleotide mutase: purE (CFK39_02885).
- 1-(5-Phospho-D-ribosyl)-5-amino-4-imidazolecarboxylate <=> 1-(5'-Phosphoribosyl)-5-amino-4-(N-succinocarboxamide)-imidazole. ATP + 1-(5-Phospho-D-ribosyl)-5-amino-4-imidazolecarboxylate + L-Aspartate <=> ADP + Orthophosphate + 1-(5'-Phosphoribosyl)-5-amino-4-(N-succinocarboxamide)-imidazole (R04591, EC 6.3.2.6). Catalysed by phosphoribosylaminoimidazole-succinocarboxamide synthase: CFK39_04030.
- 2-Octaprenyl-6-methoxy-1,4-benzoquinone <=> 2-Octaprenyl-3-methyl-6-methoxy-1,4-benzoquinone. 2-Octaprenyl-6-methoxy-1,4-benzoquinone + S-Adenosyl-L-methionine <=> 2-Octaprenyl-3-methyl-6-methoxy-1,4-benzoquinone + S-Adenosyl-L-homocysteine (R04990). Catalysed by demethylmenaquinone methyltransferase / 2-methoxy-6-polyprenyl-1,4-benzoquinol methylase: CFK39_14690.
- Very-long-chain acyl-CoA <=> Very-long-chain alpha-carboxyacyl-CoA. ATP + Very-long-chain acyl-CoA + HCO3- <=> ADP + Orthophosphate + Very-long-chain alpha-carboxyacyl-CoA (R13256, EC 6.4.1.-). Catalysed by acetyl-CoA/propionyl-CoA/long-chain acyl-CoA carboxylase, biotin carboxylase, biotin carboxyl carrier protein: CFK39_02935.
- Sucrose <=> D-Fructose. Sucrose + H2O <=> D-Fructose + D-Glucose (R00801, EC 3.2.1.20). Catalysed by alpha-glucosidase: CFK39_04790.
- Links UDP-glucose and UDP-6-sulfoquinovose. UDP-glucose + Sulfite <=> UDP-6-sulfoquinovose + H2O (R05775, EC 3.13.1.1). Catalysed by UDP-sulfoquinovose synthase: CFK39_05900.
- (S)-3-Methyl-2-oxopentanoic acid + Enzyme N6-(lipoyl)lysine <=> [Dihydrolipoyllysine-residue (2-methylpropanoyl)transferase] S-(2-methylbutanoyl)dihydrolipoyllysine + CO2 (R04225, EC 1.2.4.4). Catalysed by 2-oxoisovalerate dehydrogenase E1 component subunit beta: CFK39_08460.
- Enzyme N6-(dihydrolipoyl)lysine + NAD+ <=> Enzyme N6-(lipoyl)lysine + NADH + H+ (R07618, EC 1.8.1.4). Catalysed by dihydrolipoyl dehydrogenase: lpdA.

Name of this pathway: Biosynthesis of secondary metabolites - Brachybacterium avium
KEGG pathway brv01110
Class: Pathway map

[Modules complete in this genome]
- Valine/isoleucine biosynthesis, pyruvate => valine / 2-oxobutanoate => isoleucine (M00019)
- Cysteine biosynthesis, serine => cysteine (M00021)
- C5 isoprenoid biosynthesis, mevalonate pathway (M00095)
- C5 isoprenoid biosynthesis, non-mevalonate pathway (M00096)
- Leucine biosynthesis, 2-oxoisovalerate => 2-oxoisocaproate (M00432)
- dTDP-L-Rha biosynthesis, Glc-1P => dTDP-L-Rha (M00793)
